Beta-alanine metabolism in Streptococcus agalactiae FSL S3 003
Subsystem of AGORA2 Streptococcus agalactiae FSL S3 003, a genome-scale metabolic model of Streptococcus agalactiae FSL S3 003, version 2.01. It holds 7 reactions and 11 genes.

1. Aminobutyraldehyde Dehydrogenase, EC 1.2.1.-, 1.2.1.19, 1.2.1.3
   4-Aminobutanal + Water + Nicotinamide adenine dinucleotide → 4-Aminobutanoate + 2 proton + Nicotinamide adenine dinucleotide - reduced  (cytosol)
   Genes: WP_000323650.1 or (SAG0048_RS120265 or WP_000542446.1)

2. 4-Aminobutyraldehyde:nad[c]+ oxidoreductase, EC 1.2.1.3
   4-Aminobutanal + Water + Nicotinamide adenine dinucleotide phosphate ⇌ 4-Aminobutanoate + 2 proton + Nicotinamide adenine dinucleotide phosphate - reduced  (cytosol)
   Genes: WP_000323650.1

3. beta-Alanyl-CoA cmmonia-lyase
   beta-Alanyl-CoA ⇌ proton + Ammonium + acryloyl-CoA(4-)  (cytosol)
   Genes: WP_000164582.1 or SAG0048_RS118785

4. beta-Alanyl-N(pai)-methyl-L-histidine hydrolase
   Anserine + Water ⇌ 3-Methylhistidine + beta-alanine  (cytosol)
   Genes: SAG0048_RS114350

5. N-(D-1-carboxyethyl)-beta-alanine:NAD+ oxidoreductase(beta-alanine-forming)
   beta-Alanopine + Water + Nicotinamide adenine dinucleotide ⇌ beta-alanine + proton + Nicotinamide adenine dinucleotide - reduced + Pyruvate  (cytosol)
   Genes: QOR44_RS06445 or SAG0048_RS115160 or WP_000358398.1

6. N-Acetyl-beta-alanine amidohydrolase
   Water + N-Acetyl-beta-alanine ⇌ Acetate + beta-alanine  (cytosol)
   Genes: SAG0048_RS119500 or nagA

7. Beta-Aminopropion Aldehyde:NAD+ Oxidoreductase
   beta-Aminopropion aldehyde + Water + Nicotinamide adenine dinucleotide → beta-alanine + 2 proton + Nicotinamide adenine dinucleotide - reduced  (cytosol)
   Genes: WP_000323650.1

Genes: WP_000323650.1, SAG0048_RS120265, WP_000542446.1, WP_000164582.1, SAG0048_RS118785, SAG0048_RS114350, QOR44_RS06445, SAG0048_RS115160, WP_000358398.1, SAG0048_RS119500, nagA